DF (cumbof/muODE): glycerol-3-phosphate to fumarate electron transfer
Organism: an organism or community that the file does not name
7 reactions.

- Fumarate + Menaquinol 8 -> Succinate + Menaquinone 8 in the cytosol. fumarate reductase (EC 1.3.5.1), no gene assigned.
- Succinate + Ubiquinone-8 -> Fumarate + Ubiquinol-8 in the cytosol. fumarate reductase complex (i.e. FRD, involved in anaerobic respiration, repressed in aerobic respiration) (EC 1.3.5.1), no gene assigned.
- Fumarate + 2-Demethylmenaquinol 8 -> Succinate + 2-Demethylmenaquinone 8 in the cytosol. fumarate reductase (EC 1.3.5.1), no gene assigned.
- Succinate + Ubiquinone-6 -> Fumarate + Ubiquinol-6 in the cytosol. Succinic dehydrogenase (EC 1.3.5.1), no gene assigned.
- Fumarate + Menaquinol6 -> Succinate + Menaquinone6 in the cytosol. fumarate reductase (EC 1.3.5.1), no gene assigned.
- Fumarate [cytosol] + mql7 [extracellular space] <-> Succinate [cytosol] + Menaquinone 7 [extracellular space]. succinate dehydrogenase (menaquinol 7:0 proton) (EC 1.3.5.1), no gene assigned.
- Fumarate [cytosol] + methymenaquinol 7 [extracellular space] -> Succinate [cytosol] + methylmenaquinone 7 [extracellular space]. succinate dehydrogenase (methylmenaquinol 7: 0proton) (EC 1.3.5.1), no gene assigned.